One subsystem of 2702.176 (emmamglass/Gardnerella_Pangenome), a genome-scale metabolic model of Gardnerella vaginalis: 9 reactions and 8 genes.
The model file names no subsystems; reactions are grouped by the subsystem or pathway that their identifiers have in BiGG, VMH, KEGG or MetaCyc, so a group may be only a fragment of its pathway.
Identifiers like gvg:HMPREF0421_20627 are KEGG genes, often of other species, which seem to stand in for this genome's matching genes.

- Toxopyrimidine => AIR in the cytosol. rxn02485, encoded by gvg:HMPREF0421_20627.
- Glycine => Iminoglycine + 2 H+ in the cytosol. glycine oxidase (EC 1.4.3.19), encoded by gvh:HMPREF9231_1298.
- 4-Methyl-5--2-hydroxyethyl-thiazole + ATP <=> 4-Methyl-5--2-phosphoethyl-thiazole + ADP + H+ in the cytosol. Hydroxyethylthiazole Kinase (EC 2.7.1.50), encoded by gvh:HMPREF9231_0999 or gvh:HMPREF9231_0090.
- Toxopyrimidine + 4-Methyl-5--2-hydroxyethyl-thiazole => H2O + Thiamin in the cytosol. Thiamin Hydrolase (EC 3.5.99.2), encoded by gvh:HMPREF9231_0569.
- ATP + Thiamin <=> AMP + TPP + H+ in the cytosol. Thiamine Pyrophosphokinase (EC 2.7.6.2), encoded by gvg:HMPREF0421_21167.
- TPP + H2O <=> Phosphate + H+ + Thiamine phosphate in the cytosol. Thiamin Diphosphate Phosphohydrolase (EC 3.6.1.15), encoded by psuu:Psuf_007680.
- Thiamine phosphate + H2O => Thiamin + Phosphate + H+ in the cytosol. Rxnqt-4191.D (EC 3.1.3.-, 3.1.3.100, 3.1.3.2), encoded by psuu:Psuf_007680.
- ATP + Toxopyrimidine <=> ADP + H+ + 4-Amino-5-phosphomethyl-2-methylpyrimidine in the cytosol. Hydroxymethylpyrimidine Kinase (Phosphorylating) (EC 2.7.1.49), encoded by gvg:HMPREF0421_20209.
- 4-Amino-5-phosphomethyl-2-methylpyrimidine + ATP <=> 4-Amino-2-methyl-5-diphosphomethylpyrimidine + ADP in the cytosol. Hydroxymethylpyrimidine Phosphokinase (EC 2.7.4.7), encoded by gvg:HMPREF0421_20209.

Subsystem: Thiamine metabolism